Pathway: Sulfur relay system - Chlamydia pneumoniae J138
KEGG pathway cpj04122
Organism: Chlamydia pneumoniae J138 (Prokaryotes > Bacteria > Chlamydiota > Chlamydia)
The steps and any description are KEGG's general ones. This genome's genes are matched to them by orthology.
Class: Genetic Information Processing > Folding, sorting and degradation

Genes
* yfhO_2: NifS-related aminotransferase [K04487; EC 2.8.1.7]
* yhfO: NifS-related aminotransferase [K04487; EC 2.8.1.7]
* ycbF: PP-loop superfamily ATPase [K00566; EC 2.8.1.13]
